Alanine and Aspartate Metabolism in an organism or community that the file does not name
Subsystem of GCF_000010185_Fm (hariszaf/metabolic_toy_model), a genome-scale metabolic model of an organism or community that the file does not name. It holds 5 reactions and 7 genes.
The model file names no subsystems; reactions are grouped by the subsystem or pathway that their identifiers have in BiGG, VMH, KEGG or MetaCyc, so a group may be only a fragment of its pathway.

reaction | equation | compartment | EC | gene rule | PMID
Alanine racemase | L-Alanine ⇌ D-Alanine | cytosol | 5.1.1.1 | NC_010376_1_1202 or NC_010376_1_644 | -
L-asparaginase | L-Asparagine + H2O → L-Aspartate + Ammonium | cytosol | 3.5.1.1, 3.5.1.38, 3.5.5.4 | NC_010376_1_605 | -
Asparagine synthetase | L-Aspartate + ATP + Ammonium → AMP + L-Asparagine + H+ + Diphosphate | cytosol | 6.3.1.1, 6.3.5.4 | NC_010376_1_881 | -
L-aspartase | L-Aspartate → Fumarate + Ammonium | cytosol | 4.3.1.1 | NC_010376_1_528 | -
Aspartate transaminase | 2-Oxoglutarate + L-Aspartate ⇌ L-Glutamate + Oxaloacetate | cytosol | 2.6.1.1 | NC_010376_1_221 or NC_010376_1_759 | -

Genes: NC_010376_1_1202, NC_010376_1_644, NC_010376_1_605, NC_010376_1_881, NC_010376_1_528, NC_010376_1_221, NC_010376_1_759